Oscillatoria-nigro-viridis (paromita98/RECONSTRUCTION-OF-GENOME-SCALE-METABOLIC-MODEL): L-methionine biosynthesis I
Organism: an organism or community that the file does not name
10 reactions and 3 genes.

- H2O + L-Cysteine => H+ + NH3 + Pyruvate + H2S in the cytosol. L-Cysteine hydrogen-sulfide-lyase (deaminating; pyruvate-forming) (EC 4.4.1.1, 4.4.1.28), encoded by NC_019729_1_3553033_3553962 or NC_019729_1_5587316_5586384.
- H2O + L-Cystine <=> NH3 + Pyruvate + Thiocysteine in the cytosol. L-Cystine L-Cysteine-lyase (deaminating) (EC 4.4.1.13, 4.4.1.6, 4.4.1.8), no gene assigned.
- H2O + Cystathionine => NH3 + Pyruvate + Homocysteine in the cytosol. Cystathionine L-homocysteine-lyase (deaminating) (EC 4.4.1.13, 4.4.1.6, 4.4.1.8), no gene assigned.
- Homocysteine + 5-Methyltetrahydrofolate => L-Methionine + Tetrahydrofolate in the cytosol. 5-Methyltetrahydrofolate:L-homocysteine S-methyltransferase (EC 2.1.1.13), encoded by NC_019729_1_310963_307292.
- Homocysteine + 5-Methyltetrahydropteroyltri-L-glutamate => L-Methionine + Tetrahydropteroyltri-L-glutamate in the cytosol. 5-Methyltetrahydropteroyltri-L-glutamate:L-homocysteine S-methyltransferase (EC 2.1.1.14), no gene assigned.
- 5-Methyltetrahydropteroyltri-L-glutamate + Selenohomocysteine <=> Tetrahydropteroyltri-L-glutamate + Selenomethionine in the cytosol. 5-methyltetrahydropteroyltri-L-glutamate:L-selenohomocysteine Se-methyltransferase (EC 2.1.1.13), encoded by NC_019729_1_310963_307292.
- H2O + Selenocystathionine => NH3 + Pyruvate + Selenohomocysteine in the cytosol. Selenocystathionine L-homocysteine-lyase (deaminating) (EC 4.4.1.13, 4.4.1.6, 4.4.1.8), no gene assigned.
- H2O + H+ + S-Alkyl-L-cysteine => NH3 + Pyruvate + Alkyl thiol in the cytosol. S-Alkyl-L-cysteine alkylthiol-lyase (deaminating) (EC 4.4.1.13, 4.4.1.6, 4.4.1.8), no gene assigned.
- H2O + H+ + S-Aryl-L-cysteine => NH3 + Pyruvate + RSH in the cytosol. RS-CH2-CH(NH3+)COO- thiol-lyase (deaminating) (EC 4.4.1.13, 4.4.1.6, 4.4.1.8), no gene assigned.
- H2O + (2R)-2-azaniumyl-4-{[(2R)-2-azaniumyl-2-carboxylatoethyl]sulfanyl}butanoate => NH3 + Pyruvate + Homocysteine in the cytosol. L-cystathionine L-homocysteine-lyase (deaminating; pyruvate-forming) (EC 4.4.1.13, 4.4.1.6, 4.4.1.8), no gene assigned.

Genes: NC_019729_1_3553033_3553962, NC_019729_1_5587316_5586384, NC_019729_1_310963_307292